Reactions with no subsystem in Helicobacter pylori GAM115Ai
Subsystem of AGORA2 Helicobacter pylori GAM115Ai, a genome-scale metabolic model of Helicobacter pylori GAM115Ai, version 2.01. It holds 1 reaction.

reaction | equation | compartment | EC | gene rule | PMID
bio1 | 0.0030965 10-Formyltetrahydrofolate + 0.0030965 2-Demethylmenaquinone 8 + 0.0030965 5-Methyltetrahydrofolate + 0.0030965 acyl carrier protein + 0.025011 Peptidoglycan polymer (n subunits) + 0.0030965 Adenosylcobalamin + 0.42793 L-alanine + 0.0030965 S-Adenosyl-L-methionine + 0.2467 L-arginine + 0.20083 L-asparagine + 0.20083 L-aspartate + 40.1102 ATP + 0.0030965 calcium(2+) + 0.0030965 Chloride + 0.010648 cardiolipin (tetraoctadecanoyl, n-C18:0) + 0.010648 cardiolipin (14-methyl-hexadecanoyl, anteiso-C17) + 0.010648 cardiolipin (15-methyl-hexadecanoyl, iso-C17) + 0.0030965 Coenzyme A + 0.0030965 Co2+ + 0.025011 core oligosaccharide lipid A + 0.084104 CTP + 0.0030965 Cu2+ + 0.076147 L-cysteine + 0.019515 dATP + 0.01253 dCTP + 0.01253 dGTP + DNA replication + 0.02504 dTDP-L-rhamnose + 0.019515 dTTP + 0.0030965 Flavin adenine dinucleotide oxidized + 0.0030965 Fe2+ + 0.0030965 Fe3+ + 0.21909 L-glutamine + 0.21909 L-glutamate + 0.50987 Glycine + 0.0030965 Reduced glutathione + 0.13541 GTP + 35.5403 Water + 0.079264 L-histidine + 0.2418 L-isoleucine + 0.0030965 potassium + 0.02504 KDO(2)-lipid IV(A) with laurate + 0.37539 L-leucine + 0.28544 L-lysine + 0.1278 L-methionine + 0.0030965 magnesium + 0.0030965 Mn2+ + 0.0030965 Menaquinone 8 + 0.0030965 Nicotinamide adenine dinucleotide + 0.0030965 Nicotinamide adenine dinucleotide phosphate + 0.010648 phosphatidylethanolamine (dioctadecanoyl, n-C18:0) + 0.010648 Phosphatidylethanolamine (14-methyl-hexadecanoyl, anteiso-C17) + 0.010648 Phosphatidylethanolamine (15-methyl-hexadecanoyl, iso-C17) + 0.010648 Phosphatidylglycerol (dioctadecanoyl, n-C18:0) + 0.010648 Phosphatidylglycerol (14-methyl-hexadecanoyl, anteiso-C17) + 0.010648 Phosphatidylglycerol (15-methyl-hexadecanoyl, iso-C17) + 0.15452 L-phenylalanine + 0.0030965 Protoheme + 0.18435 L-proline + Protein biosynthesis + 0.0030965 Putrescine + 0.0030965 Pyridoxal 5-phosphate + 0.0030965 Ubiquinone-8 + 0.0030965 Riboflavin + RNA transcription + 0.17946 L-serine + 0.0030965 Siroheme + 0.0030965 sulfate + 0.0030965 Spermidine + 0.0030965 5,6,7,8-Tetrahydrofolate + 0.0030965 Thiamine diphosphate + 0.21107 L-threonine + 0.047202 L-tryptophan + 0.12068 L-tyrosine + 0.025011 Undecaprenyl diphosphate + 0.090832 UTP + 0.35223 L-valine + 0.0030965 Zinc → 0.025011 Peptidoglycan polymer (n-1 subunits) + 40 ADP + 0.0030965 apoprotein + Produced biomass + 0.0030965 Cobinamide + 0.0030965 5,6-Dimethylbenzimidazole + 40 proton + 39.9969 hydrogenphosphate + 0.48461 Diphosphate | cytoplasm | - | - | -